Cardiolipin Biosynthesis CL(i-13:0/19:0/22:0/23:0) (SMP0328095, PW333784)

Organism: Mus musculus
Category: Metabolite Pathway / Metabolic
Propagated by homology from PW247335

Reactions among these elements
1. Dihydroxyacetone phosphate + NADH => Glycerol 3-phosphate + NAD; catalysed by Glycerol-3-phosphate dehydrogenase [NAD(+)], cytoplasmic (Gpd1)
2. Isotridecanoyl-CoA + Glycerol 3-phosphate => Coenzyme A + LysoPA(i-13:0/0:0); catalysed by Glycerol-3-phosphate acyltransferase

Proteins
Glycerol-3-phosphate dehydrogenase [NAD(+)], cytoplasmic (Gpd1, P13707); Glycerol-3-phosphate dehydrogenase [NAD(+)], cytoplasmic (Gpd1, Q5DTS5); 1-Acyl-sn-glycerol-3-phosphate acyltransferase epsilon (Agpat5, Q9D1E8); 1-acyl-sn-glycerol-3-phosphate acyltransferase epsilon (Agpat5, Q8CGN6); Phosphatidate cytidylyltransferase 2 (Cds2, Q99L43); Phosphatidate cytidylyltransferase 2 (Cds2, Q6NSU1); CDP-diacylglycerol--glycerol-3-phosphate 3-phosphatidyltransferase, mitochondrial (Pgs1, Q8BHF7); CDP-diacylglycerol--glycerol-3-phosphate 3-phosphatidyltransferase, mitochondrial (Pgs1, Q8R4R7); Phosphatidylglycerophosphatase and protein-tyrosine phosphatase 1 (Ptpmt1, Q66GT5); Phosphatidylglycerophosphatase and protein-tyrosine phosphatase 1 (Ptpmt1, Q9D622); Glycerol-3-phosphate acyltransferase; Cardiolipin synthase

Genes in the diagram
Gpam, Crls1

Metabolites
Coenzyme A; Cytidine monophosphate; Cytidine triphosphate; Dihydroxyacetone phosphate; Glycerol 3-phosphate; Hydrogen Ion; Isotridecanoyl-CoA; LysoPA(i-13:0/0:0); NAD; NADH; Nonadecanoyl-CoA; PG(16:0/16:0); Phosphate; Pyrophosphate; Water

Summary
Cardiolipin (CL) is an important component of the inner mitochondrial membrane where it constitutes about 20% of the total lipid composition. It is essential for the optimal function of numerous enzymes that are involved in mitochondrial energy metabolism (Wikipedia). Cardiolipin biosynthesis occurs mainly in the mitochondria, but there also exists an alternative synthesis route for CDP-diacylglycerol that takes place in the endoplasmic reticulum. This second route may supplement this pathway. All membrane-localized enzymes are coloured dark green in the image. First, dihydroxyacetone phosphate (or glycerone phosphate) from glycolysis is used by the cytosolic enzyme glycerol-3-phosphate dehydrogenase [NAD(+)] to synthesize sn-glycerol 3-phosphate. Second, the mitochondrial outer membrane enzyme glycerol-3-phosphate acyltransferase esterifies an acyl-group to the sn-1 position of sn-glycerol 3-phosphate to form 1-acyl-sn-glycerol 3-phosphate (lysophosphatidic acid or LPA). Third, the enzyme 1-acyl-sn-glycerol-3-phosphate acyltransferase converts LPA into phosphatidic acid (PA or 1,2-diacyl-sn-glycerol 3-phosphate) by esterifying an acyl-group to the sn-2 position of the glycerol backbone. PA is then transferred to the inner mitochondrial membrane to continue cardiolipin synthesis. Fourth, magnesium-dependent phosphatidate cytidylyltransferase catalyzes the conversion of PA into CDP-diacylglycerol. Fifth, CDP-diacylglycerol--glycerol-3-phosphate 3-phosphatidyltransferase synthesizes phosphatidylglycerophosphate (PGP). Sixth, phosphatidylglycerophosphatase and protein-tyrosine phosphatase dephosphorylates PGP to form phosphatidylglycerol (PG). Last, cardiolipin synthase catalyzes the synthesis of cardiolipin by transferring a phosphatidyl group from a second CDP-diacylglycerol to PG. It requires a divalent metal cation cofactor.

References
PMID 3027100, PMID 3755721, PMID 3015943, PMID 1721057, PMID 16682971, PMID 16141072